Chlorocyclohexane and chlorobenzene degradation - Methanosarcina mazei S-6
KEGG pathway mmj00361
Organism: Methanosarcina mazei S-6 (Prokaryotes > Archaea > Methanobacteriota > Methanosarcina)
Projected from a reference pathway through KEGG orthologs, so not all of it need apply to this organism.
Class: Metabolism > Xenobiotics biodegradation and metabolism

Reactions
2,5-Dichloro-carboxymethylenebut-2-en-4-olide => 2,5-Dichloro-4-oxohex-2-enedioate. 2,5-Dichloro-carboxymethylenebut-2-en-4-olide + H2O <=> 2,5-Dichloro-4-oxohex-2-enedioate (R06835, EC 3.1.1.45). Catalysed by carboxymethylenebutenolidase: MSMAS_2274.
cis-2-Chloro-4-carboxymethylenebut-2-en-1,4-olide => 2-Chloromaleylacetate. cis-2-Chloro-4-carboxymethylenebut-2-en-1,4-olide + H2O <=> 2-Chloromaleylacetate (R05511, EC 3.1.1.45). Catalysed by carboxymethylenebutenolidase: MSMAS_2274.
trans-4-Carboxymethylenebut-2-en-4-olide => 2-Maleylacetate. trans-4-Carboxymethylenebut-2-en-4-olide + H2O <=> 2-Maleylacetate (R06838, EC 3.1.1.45). Catalysed by carboxymethylenebutenolidase: MSMAS_2274.
cis-4-Carboxymethylenebut-2-en-4-olide => 2-Maleylacetate. cis-4-Carboxymethylenebut-2-en-4-olide + H2O <=> 2-Maleylacetate (R03893, EC 3.1.1.45). Catalysed by carboxymethylenebutenolidase: MSMAS_2274.
Protoanemonin => cis-Acetylacrylate. Protoanemonin + H2O <=> cis-Acetylacrylate (R05510, EC 3.1.1.45). Catalysed by carboxymethylenebutenolidase: MSMAS_2274.
2,3,5-Trichlorodienelactone => 2,3,5-Trichloromaleylacetate. 2,3,5-Trichlorodienelactone + H2O <=> 2,3,5-Trichloromaleylacetate (R09136, EC 3.1.1.45). Catalysed by carboxymethylenebutenolidase: MSMAS_2274.
